ModelSeed_model_Methylomonas_koyamae (xinlia/BuildGEM): Transport, Inner Membrane
Organism: Methylomonas koyamae
20 reactions and 6 genes.
The model file names no subsystems; reactions are grouped by the subsystem or pathway that their identifiers have in BiGG, VMH, KEGG or MetaCyc, so a group may be only a fragment of its pathway.

1. CO2 transporter via diffusion
   CO2 [extracellular space] ⇌ CO2 [cytosol]

2. arginine/ornithine antiporter
   L-Arginine [extracellular space] + Ornithine [cytosol] ⇌ L-Arginine [cytosol] + Ornithine [extracellular space]
   Genes: MKFW12EY_RS12575

3. nonpolar-amino-acid-transporting ATPase, EC 3.6.3.22
   H2O [cytosol] + ATP [cytosol] + L-Methionine [extracellular space] → ADP [cytosol] + Phosphate [cytosol] + L-Methionine [cytosol] + H+ [cytosol]
   Genes: MKFW12EY_RS22760

4. ethanesulfonate transport via ABC system
   H2O [cytosol] + ATP [cytosol] + ethanesulfonate [extracellular space] → ADP [cytosol] + Phosphate [cytosol] + H+ [cytosol] + ethanesulfonate [cytosol]
   Genes: MKFW12EY_RS13980 and MKFW12EY_RS10430

5. ATP phosphohydrolase (taurine-importing), EC 3.6.3.36
   H2O [cytosol] + ATP [cytosol] + Taurine [extracellular space] → ADP [cytosol] + Phosphate [cytosol] + H+ [cytosol] + Taurine [cytosol]
   Genes: MKFW12EY_RS13980 and MKFW12EY_RS10430

6. spermidine transport via ABC system, EC 3.6.3.31
   H2O [cytosol] + ATP [cytosol] + Spermidine [extracellular space] → ADP [cytosol] + Phosphate [cytosol] + H+ [cytosol] + Spermidine [cytosol]
   Genes: MKFW12EY_RS00935

7. D-methionine transport via ABC system, EC 7.4.2.j
   H2O [cytosol] + ATP [cytosol] + D-Methionine [extracellular space] → ADP [cytosol] + Phosphate [cytosol] + H+ [cytosol] + D-Methionine [cytosol]
   Genes: MKFW12EY_RS22760

8. putrescine transport via ABC system, EC 3.6.3.31
   H2O [cytosol] + ATP [cytosol] + Putrescine [extracellular space] → ADP [cytosol] + Phosphate [cytosol] + H+ [cytosol] + Putrescine [cytosol]
   Genes: MKFW12EY_RS00935

9. Isethionate transport via ABC system
   H2O [cytosol] + ATP [cytosol] + Isethionate [extracellular space] → ADP [cytosol] + Phosphate [cytosol] + H+ [cytosol] + Isethionate [cytosol]
   Genes: MKFW12EY_RS13980 and MKFW12EY_RS10430

10. butanesulfonate transport via ABC system
   H2O [cytosol] + ATP [cytosol] + butanesulfonate [extracellular space] → ADP [cytosol] + Phosphate [cytosol] + H+ [cytosol] + butanesulfonate [cytosol]
   Genes: MKFW12EY_RS13980 and MKFW12EY_RS10430

11. Transport of a-ketoglutarate, extracellular, EC 2.A.1.6.-
   2-Oxoglutarate [extracellular space] + H+ [extracellular space] ⇌ 2-Oxoglutarate [cytosol] + H+ [cytosol]
   Genes: MKFW12EY_RS04670

12. sulfoacetate transport via ABC system
   H2O [cytosol] + ATP [cytosol] + Sulfoacetate [extracellular space] → ADP [cytosol] + Phosphate [cytosol] + H+ [cytosol] + Sulfoacetate [cytosol]
   Genes: MKFW12EY_RS13980 and MKFW12EY_RS10430

13. methanesulfonate transport via ABC system
   H2O [cytosol] + ATP [cytosol] + methanesulfonate [extracellular space] → ADP [cytosol] + Phosphate [cytosol] + H+ [cytosol] + methanesulfonate [cytosol]
   Genes: MKFW12EY_RS13980 and MKFW12EY_RS10430

14. L-tryptophan transport in via proton symport, EC 2.A.3.1.-
   H+ [extracellular space] + L-Tryptophan [extracellular space] ⇌ L-Tryptophan [cytosol] + H+ [cytosol]

15. glycine transport in/out via proton symport, EC 2.A.3.1.-
   Glycine [extracellular space] + H+ [extracellular space] ⇌ H+ [cytosol] + Glycine [cytosol]

16. L-alanine transport in via proton symport
   L-Alanine [extracellular space] + H+ [extracellular space] ⇌ L-Alanine [cytosol] + H+ [cytosol]

17. Branched chain amino acid:H+ symporter (Isoleucine)
   H+ [extracellular space] + L-Isoleucine [extracellular space] ⇌ H+ [cytosol] + L-Isoleucine [cytosol]

18. TYRt6, EC 2.A.3.1.-
   L-Tyrosine [extracellular space] + H+ [extracellular space] ⇌ L-Tyrosine [cytosol] + H+ [cytosol]

19. Branched chain amino acid:H+ symporter (Leucine)
   H+ [extracellular space] + L-Leucine [extracellular space] ⇌ H+ [cytosol] + L-Leucine [cytosol]

20. THRt2
   L-Threonine [extracellular space] + H+ [extracellular space] ⇌ H+ [cytosol] + L-Threonine [cytosol]